Cardiolipin Biosynthesis CL(12:0/14:0/15:0/a-17:0) (SMP0189959)

Organism: Homo sapiens
Category: Metabolite Pathway / Metabolic

Summary
Cardiolipin (CL) is an important component of the inner mitochondrial membrane where it constitutes about 20% of the total lipid composition. It is essential for the optimal function of numerous enzymes that are involved in mitochondrial energy metabolism (Wikipedia). Cardiolipin biosynthesis occurs mainly in the mitochondria, but there also exists an alternative synthesis route for CDP-diacylglycerol that takes place in the endoplasmic reticulum. This second route may supplement this pathway. All membrane-localized enzymes are coloured dark green in the image. First, dihydroxyacetone phosphate (or glycerone phosphate) from glycolysis is used by the cytosolic enzyme glycerol-3-phosphate dehydrogenase [NAD(+)] to synthesize sn-glycerol 3-phosphate. Second, the mitochondrial outer membrane enzyme glycerol-3-phosphate acyltransferase esterifies an acyl-group to the sn-1 position of sn-glycerol 3-phosphate to form 1-acyl-sn-glycerol 3-phosphate (lysophosphatidic acid or LPA). Third, the enzyme 1-acyl-sn-glycerol-3-phosphate acyltransferase converts LPA into phosphatidic acid (PA or 1,2-diacyl-sn-glycerol 3-phosphate) by esterifying an acyl-group to the sn-2 position of the glycerol backbone. PA is then transferred to the inner mitochondrial membrane to continue cardiolipin synthesis. Fourth, magnesium-dependent phosphatidate cytidylyltransferase catalyzes the conversion of PA into CDP-diacylglycerol. Fifth, CDP-diacylglycerol--glycerol-3-phosphate 3-phosphatidyltransferase synthesizes phosphatidylglycerophosphate (PGP). Sixth, phosphatidylglycerophosphatase and protein-tyrosine phosphatase dephosphorylates PGP to form phosphatidylglycerol (PG). Last, cardiolipin synthase catalyzes the synthesis of cardiolipin by transferring a phosphatidyl group from a second CDP-diacylglycerol to PG. It requires a divalent metal cation cofactor.

Proteins
Glycerol-3-phosphate dehydrogenase [NAD(+)], cytoplasmic (GPD1, P21695); 1-Acyl-sn-glycerol-3-phosphate acyltransferase epsilon (AGPAT5, Q9NUQ2); Phosphatidate cytidylyltransferase 2 (CDS2, O95674); CDP-diacylglycerol--glycerol-3-phosphate 3-phosphatidyltransferase, mitochondrial (PGS1, Q32NB8); Phosphatidylglycerophosphatase and protein-tyrosine phosphatase 1 (PTPMT1, Q8WUK0); Cardiolipin synthase (CRLS1, Q9UJA2); Glycerol-3-phosphate acyltransferase

Genes in the diagram
GPAM

Metabolites
CDP-DG(12:0/14:0); Coenzyme A; Cytidine monophosphate; Cytidine triphosphate; Dihydroxyacetone phosphate; Glycerol 3-phosphate; Hydrogen Ion; Lauroyl-CoA; LysoPA(12:0/0:0); NAD; NADH; PA(12:0/14:0); PG(16:0/16:0); PGP(12:0/14:0); Phosphate; Pyrophosphate; Tetradecanoyl-CoA ; Water

Reactions among these elements
1. Dihydroxyacetone phosphate + NADH => Glycerol 3-phosphate + NAD; catalyst: Glycerol-3-phosphate dehydrogenase [NAD(+)], cytoplasmic (GPD1)
2. Lauroyl-CoA + Glycerol 3-phosphate => Coenzyme A + LysoPA(12:0/0:0); catalyst: Glycerol-3-phosphate acyltransferase (GPAM), glycerol-3-phosphate acyltransferase

References
PMID 16678169, PMID 21173190, PMID 22409430, PMID 18238778, PMID 16460752, PMID 24549054, PMID 7772607, PMID 14702039, PMID 17974005